Fatty acid elongation in Vibrio cholerae serotype O1 (strain MJ-1236)
Subsystem of Path2Models BMID000000140745, a genome-scale metabolic model of Vibrio cholerae serotype O1 (strain MJ-1236). It holds 25 reactions and 11 genes.
The model assigns no subsystems; reactions are grouped by the KEGG pathway of their KEGG reaction, so a group may be only a fragment of its pathway. Arrows are two-way because the pipeline did not curate directions.

1. butanoyl-CoA:acetyl-CoA C-butanoyltransferase, EC 2.3.1.155, 2.3.1.16, 2.3.1.9
   CoA + 3-oxohexanoyl-CoA ⇌ acetyl-CoA(4-) + butanoyl-CoA  (intracellular)
   Genes: VCD_000635 or VCD_001455 or VCD_003296

2. Hexanoyl-CoA:acetyl-CoA C-acyltransferase, EC 2.3.1.155, 2.3.1.16, 2.3.1.9
   CoA + 3-oxooctanoyl-CoA ⇌ acetyl-CoA(4-) + hexanoyl-CoA  (intracellular)
   Genes: VCD_001455 or VCD_003296

3. Octanoyl-CoA:acetyl-CoA C-acyltransferase, EC 2.3.1.155, 2.3.1.16, 2.3.1.9
   CoA + 3-oxodecanoyl-CoA ⇌ acetyl-CoA(4-) + octanoyl-CoA(4-)  (intracellular)
   Genes: VCD_001455 or VCD_003296

4. Decanoyl-CoA:acetyl-CoA C-acyltransferase, EC 2.3.1.155, 2.3.1.16, 2.3.1.9
   CoA + 3-oxolauroyl-CoA ⇌ acetyl-CoA(4-) + decanoyl-CoA  (intracellular)
   Genes: VCD_001455 or VCD_003296

5. Lauroyl-CoA:acetyl-CoA C-acyltransferase, EC 2.3.1.155, 2.3.1.16, 2.3.1.9
   CoA + 3-oxotetradecanoyl-CoA ⇌ acetyl-CoA(4-) + lauroyl-CoA(4-)  (intracellular)
   Genes: VCD_001455 or VCD_003296

6. myristoyl-CoA:acetylCoA C-myristoyltransferase, EC 2.3.1.155, 2.3.1.16, 2.3.1.9
   CoA + 3-oxopalmitoyl-CoA(4-) ⇌ acetyl-CoA(4-) + myristoyl-CoA(4-)  (intracellular)
   Genes: VCD_001455 or VCD_003296

7. trans-Tetradec-2-enoyl-CoA reductase, EC 1.3.1.38, 1.3.1.8
   H(+) + NADPH + trans-tetradec-2-enoyl-CoA ⇌ myristoyl-CoA(4-) + NADP(+)  (intracellular)
   Genes: VCD_002109

8. hexadecanoyl-CoA:NADP+ trans-2-oxidoreductase, EC 1.3.1.38, 1.3.1.8
   H(+) + (E)-hexadec-2-enoyl-CoA + NADPH ⇌ NADP(+) + palmitoyl-CoA  (intracellular)
   Genes: VCD_002109

9. trans-Dodec-2-enoyl-CoA reductase, EC 1.3.1.38, 1.3.1.8
   H(+) + NADPH + trans-dodec-2-enoyl-CoA(4-) ⇌ lauroyl-CoA(4-) + NADP(+)  (intracellular)
   Genes: VCD_002109

10. trans-Dec-2-enoyl-CoA reductase, EC 1.3.1.38, 1.3.1.8
   H(+) + trans-dec-2-enoyl-CoA + NADPH ⇌ decanoyl-CoA + NADP(+)  (intracellular)
   Genes: VCD_002109

11. trans-Oct-2-enoyl-CoA reductase, EC 1.3.1.38, 1.3.1.8
   H(+) + NADPH + trans-oct-2-enoyl-CoA ⇌ octanoyl-CoA(4-) + NADP(+)  (intracellular)
   Genes: VCD_002109

12. trans-Hex-2-enoyl-CoA reductase, EC 1.3.1.38, 1.3.1.8
   H(+) + NADPH + trans-hex-2-enoyl-CoA ⇌ NADP(+) + hexanoyl-CoA  (intracellular)
   Genes: VCD_002109

13. Palmitoyl-CoA hydrolase, EC 3.1.2.2, 3.1.2.22
   H2O + palmitoyl-CoA ⇌ H(+) + palmitate + CoA  (intracellular)
   Genes: VCD_002677 or VCD_003279 or VCD_000539 or VCD_001872 or VCD_002383

14. (S)-hydroxyhexanoyl-CoA:NAD+ oxidoreductase, EC 1.1.1.211, 1.1.1.35
   H(+) + NADH(2-) + 3-oxohexanoyl-CoA ⇌ (S)-3-hydroxyhexanoyl-CoA + NAD(+)  (intracellular)
   Genes: VCD_001454 or VCD_003295

15. (S)-Hydroxyhexanoyl-CoA hydro-lyase, EC 4.2.1.-, 4.2.1.17, 4.2.1.74
   H2O + trans-hex-2-enoyl-CoA ⇌ (S)-3-hydroxyhexanoyl-CoA  (intracellular)
   Genes: VCD_001454 or VCD_003295

16. (S)-hydroxyoctanoyl-CoA:NAD+ oxidoreductase, EC 1.1.1.211, 1.1.1.35
   H(+) + NADH(2-) + 3-oxooctanoyl-CoA ⇌ (S)-3-hydroxyoctanoyl-CoA + NAD(+)  (intracellular)
   Genes: VCD_001454 or VCD_003295

17. (S)-Hydroxyoctanoyl-CoA hydro-lyase, EC 4.2.1.17, 4.2.1.74
   H2O + trans-oct-2-enoyl-CoA ⇌ (S)-3-hydroxyoctanoyl-CoA  (intracellular)
   Genes: VCD_001454 or VCD_003295

18. (S)-hydroxydecanoyl-CoA:NAD+ oxidoreductase, EC 1.1.1.211, 1.1.1.35
   H(+) + NADH(2-) + 3-oxodecanoyl-CoA ⇌ (S)-3-hydroxydecanoyl-CoA + NAD(+)  (intracellular)
   Genes: VCD_001454 or VCD_003295

19. (S)-Hydroxydecanoyl-CoA hydro-lyase, EC 4.2.1.17, 4.2.1.74
   H2O + trans-dec-2-enoyl-CoA ⇌ (S)-3-hydroxydecanoyl-CoA  (intracellular)
   Genes: VCD_001454 or VCD_003295

20. (S)-3-hydroxydodecanoyl-CoA:NAD+ oxidoreductase, EC 1.1.1.211, 1.1.1.35
   H(+) + NADH(2-) + 3-oxolauroyl-CoA ⇌ (S)-3-hydroxylauroyl-CoA + NAD(+)  (intracellular)
   Genes: VCD_001454 or VCD_003295

21. (S)-3-Hydroxydodecanoyl-CoA hydro-lyase, EC 4.2.1.17, 4.2.1.74
   H2O + trans-dodec-2-enoyl-CoA(4-) ⇌ (S)-3-hydroxylauroyl-CoA  (intracellular)
   Genes: VCD_001454 or VCD_003295

22. (S)-3-Hydroxytetradecanoyl-CoA:NAD+ oxidoreductase, EC 1.1.1.211, 1.1.1.35
   H(+) + NADH(2-) + 3-oxotetradecanoyl-CoA ⇌ (S)-3-hydroxytetradecanoyl-CoA + NAD(+)  (intracellular)
   Genes: VCD_001454 or VCD_003295

23. (S)-3-Hydroxytetradecanoyl-CoA hydro-lyase, EC 4.2.1.17, 4.2.1.74
   H2O + trans-tetradec-2-enoyl-CoA ⇌ (S)-3-hydroxytetradecanoyl-CoA  (intracellular)
   Genes: VCD_001454 or VCD_003295

24. (S)-3-Hydroxyhexadecanoyl-CoA:NAD+ oxidoreductase, EC 1.1.1.211, 1.1.1.35
   H(+) + NADH(2-) + 3-oxopalmitoyl-CoA(4-) ⇌ NAD(+) + (S)-3-hydroxypalmitoyl-CoA  (intracellular)
   Genes: VCD_001454 or VCD_003295

25. (S)-3-Hydroxyhexadecanoyl-CoA hydro-lyase, EC 4.2.1.17, 4.2.1.74
   H2O + (E)-hexadec-2-enoyl-CoA ⇌ (S)-3-hydroxypalmitoyl-CoA  (intracellular)
   Genes: VCD_001454 or VCD_003295

Genes: VCD_000635, VCD_001455, VCD_003296, VCD_001454, VCD_003295, VCD_002677, VCD_003279, VCD_000539, VCD_001872, VCD_002383, VCD_002109